BT (cumbof/muODE): UTP and CTP dephosphorylation II
Organism: an organism or community that the file does not name
4 reactions and 7 genes.

- H2O + ATP -> H+ + ADP + Phosphate in the cytosol. ATP phosphohydrolase (protein-secreting) (EC 7.1.2.2), encoded by CP092641_1_3435 or CP092641_1_4031 or CP092641_1_2827 or CP092641_1_3521 or CP092641_1_4023.
- ATP + NH3 + UTP -> 2 H+ + ADP + Phosphate + CTP in the cytosol. UTP:ammonia ligase(ADP-forming) (EC 6.3.4.2), encoded by CP092641_1_3297.
- H2O + ATP + L-Glutamine + UTP -> 2 H+ + ADP + Phosphate + L-Glutamate + CTP in the cytosol. UTP:L-glutamine amido-ligase (ADP-forming) (EC 6.3.4.2), encoded by CP092641_1_3297.
- 2 H+ + O2 + 2 NADH -> 2 H2O + 2 NAD in the cytosol. rxn13771 (EC 3.6.1.54), encoded by CP092641_1_1584.